2702.328 (emmamglass/Gardnerella_Pangenome): Pantothenate and CoA biosynthesis
Organism: Gardnerella vaginalis
8 reactions and 6 genes.
The model file names no subsystems; reactions are grouped by the subsystem or pathway that their identifiers have in BiGG, VMH, KEGG or MetaCyc, so a group may be only a fragment of its pathway.
The model names genes by KEGG entries, such as gvh:HMPREF9231_0649. These are probably homologs, not this organism's own genes.

1. ATP:pantothenate 4'-phosphotransferase (rxn02128_c), EC 2.7.1.33, 2.7.1.34
   Pantetheine + ATP <-> Phosphopantetheine + ADP + H+  (cytosol)
   Genes: gvh:HMPREF9231_0649

2. Pantetheine-Phosphate Adenylyltransferase (rxn32643_c), EC 2.7.7.3
   ATP + Phosphopantetheine -> PPi + Dephospho-CoA  (cytosol)
   Genes: gvh:HMPREF9231_0402

3. Dephospho-Coa Kinase (rxn33067_c), EC 2.7.1.24
   Dephospho-CoA + ATP -> ADP + CoA + H+  (cytosol)
   Genes: gvg:HMPREF0421_20978

4. ATP:pantothenate 4'-phosphotransferase (rxn12510_c), EC 2.7.1.33
   PAN + ATP <-> 4-phosphopantothenate + ADP + H+  (cytosol)
   Genes: gvh:HMPREF9231_0649

5. ATP:pantothenate 4'-phosphotransferase (rxn03047_c), EC 2.7.1.33
   N-Pantothenoylcysteine + ATP <-> (R)-4'-Phosphopantothenoyl-L-cysteine + ADP + H+  (cytosol)
   Genes: gvh:HMPREF9231_0649

6. CoA:apo-[acyl-carrier-protein] pantetheinephosphotransferase (rxn06023_c), EC 2.7.8.-, 2.7.8.7
   apo-ACP + CoA <-> Adenosine 3-5-bisphosphate + ACP  (cytosol)
   Genes: gvh:HMPREF9231_0309

7. (R)-Pantoate:NADP+ 2-oxidoreductase (rxn37906_c), EC 1.1.1.169
   Pantoate + NADP <-> 2-Dehydropantoate + NADPH + H+  (cytosol)
   Genes: gvh:HMPREF9231_0081

8. Acetolactate Synthase (rxn33164_c), EC 2.2.1.6
   2 Pyruvate + H+ -> ALCTT + CO2  (cytosol)
   Genes: gvh:HMPREF9231_0674